Cysteine Metabolism in an organism or community that the file does not name
Subsystem of NT5072 (franciscozorrilla/melanie_screen_GEMs), a genome-scale metabolic model of an organism or community that the file does not name. It holds 12 reactions and 9 genes.
The model file names no subsystems; reactions are grouped by the subsystem or pathway that their identifiers have in BiGG, VMH, KEGG or MetaCyc, so a group may be only a fragment of its pathway.

1. Alanyl aminopeptidase (cys-gly), EC 3.4.13.18
   Cys-Gly + H2O -> L-Cysteine + Glycine  (cytosol)
   Genes: NZ_JVGP01000027_1_14 or NZ_JVGP01000037_1_163

2. Cysteine synthase  Thiosulfate, EC 2.5.1.47, 2.5.1.49, 4.2.99.8
   O-Acetyl-L-serine + Reduced thioredoxin + Thiosulfate <-> Acetate + L-Cysteine + H+ + Sulfite + Oxidized thioredoxin  (cytosol)
   Genes: NZ_JVGP01000005_1_5

3. Cysteine desulfurase
   L-Cysteine -> L-Alanine + Sulfur  (cytosol)
   Genes: NZ_JVGP01000037_1_163

4. Sulfite reductase  NADPH2, EC 1.8.1.2
   5 H+ + 3 NADPH + Sulfite -> 3 H2O + Hydrogen sulfide + 3 NADP+  (cytosol)
   Genes: NZ_JVGP01000037_1_217

5. Cysteine synthase, EC 2.5.1.65
   O-Acetyl-L-serine + Hydrogen sulfide -> Acetate + L-Cysteine + H+  (cytosol)
   Genes: NZ_JVGP01000005_1_5

6. Cysteine synthase, EC 2.5.1.47, 2.5.1.65
   O-Acetyl-L-serine + Hydrogen sulfide -> Acetate + L-Cysteine  (cytosol)
   Genes: NZ_JVGP01000005_1_5

7. Sulfate adenyltransferase, EC 2.7.7.4
   ATP + GTP + H2O + Sulfate -> Adenosine 5'-phosphosulfate + GDP + Phosphate + Diphosphate  (cytosol)
   Genes: NZ_JVGP01000013_1_271

8. Adenylyl-sulfate kinase, EC 2.7.1.25
   Adenosine 5'-phosphosulfate + ATP -> ADP + H+ + 3'-Phosphoadenylyl sulfate  (cytosol)
   Genes: NZ_JVGP01000019_1_12

9. Phosphoadenylyl-sulfate reductase (thioredoxin), EC 1.8.4.8
   3'-Phosphoadenylyl sulfate + Reduced thioredoxin -> 2 H+ + Adenosine 3',5'-bisphosphate + Sulfite + Oxidized thioredoxin  (cytosol)
   Genes: NZ_JVGP01000013_1_145

10. 3',5'-bisphosphate nucleotidase, EC 3.1.3.7
   H2O + Adenosine 3',5'-bisphosphate -> AMP + Phosphate  (cytosol)

11. Serine O-acetyltransferase, EC 2.3.1.30
   Acetyl-CoA + L-Serine <-> O-Acetyl-L-serine + CoA  (cytosol)
   Genes: NZ_JVGP01000004_1_9

12. O-acetyl-L-serine sulfhydrylase, EC 2.5.1.47
   O-Acetyl-L-serine + Thiosulfate -> Acetate + S-Sulfo-L-cysteine  (cytosol)
   Genes: NZ_JVGP01000005_1_5 or NZ_JVGP01000033_1_137

Genes: NZ_JVGP01000019_1_12, NZ_JVGP01000005_1_5, NZ_JVGP01000027_1_14, NZ_JVGP01000037_1_163, NZ_JVGP01000013_1_145, NZ_JVGP01000013_1_271, NZ_JVGP01000004_1_9, NZ_JVGP01000033_1_137, NZ_JVGP01000037_1_217